Cardiolipin Biosynthesis CL(12:0(3-OH)/17:0cycw7/12:0(3-OH)/17:0cycw7) (SMP0676877)

Organism: Shewanella denitrificans (strain OS217 / ATCC BAA-1090 / DSM 15013)
Category: Metabolite Pathway / Metabolic
Propagated by homology from SMP0641378

Summary
Phospholipids are membrane components in E. coli. The major phospholipids of E. coli are phosphatidylethanolamine, phosphatidylglycerol, and cardiolipin. All phospholipids contain sn-glycerol-3-phosphate esterified with fatty acids at the sn-1 and sn-2 positions. The reaction starts from a glycerone phosphate (dihydroxyacetone phosphate) produced in glycolysis. The glycerone phosphate is transformed into an sn-glycerol 3-phosphate (glycerol 3 phosphate) by NADPH-driven glycerol-3-phosphate dehydrogenase. sn-Glycerol 3-phosphate is transformed to a 1-acyl-sn-glycerol 3-phosphate (lysophosphatidic acid). This can be achieved by an sn-glycerol-3-phosphate acyltransferase that interacts either with a long-chain acyl-CoA or with an acyl-[acp]. The 1-acyl-sn-glycerol 3-phosphate is transformed into a 1,2-diacyl-sn-glycerol 3-phosphate (phosphatidic acid) through a 1-acylglycerol-3-phosphate O-acyltransferase. This compound is then converted into a CPD-diacylglycerol through a CTP phosphatidate cytididyltransferase. CPD-diacylglycerol can be transformed either into an L-1-phosphatidylserine or an L-1-phosphatidylglycerol-phosphate through a phosphatidylserine synthase or a phosphatidylglycerophosphate synthase, respectively. The L-1-phosphatidylserine transforms into L-1-phosphatidylethanolamine through a phosphatidylserine decarboxylase. On the other hand, L-1-phosphatidylglycerol-phosphate gets transformed into an L-1-phosphatidyl-glycerol through a phosphatidylglycerophosphatase. These 2 products combine to produce a cardiolipin and an ethanolamine. The L-1 phosphatidyl-glycerol can also interact with cardiolipin synthase resulting in a glycerol and a cardiolipin.